One subsystem of Shewanella_sp__NWS_MAG_00001__testmultiplegenomes_RAST_fbamodel_SEED_model (TheMEMOLab/SalmonMicrobialGenomeAtlas_SMGA), a genome-scale metabolic model of Shewanella sp.: 17 reactions and 14 genes.
The model file names no subsystems; reactions are grouped by the subsystem or pathway that their identifiers have in BiGG, VMH, KEGG or MetaCyc, so a group may be only a fragment of its pathway.

reaction | equation | compartment | EC | gene rule | PMID
(2S,3S)-3-hydroxy-2-methylbutanoyl-CoA:NAD+ oxidoreductase | NAD + 2-methyl-3-hydroxy-butyryl-CoA <=> NADH + H+ + 2-Methylacetoacetyl-CoA | cytosol_0 | 1.1.1.178, 1.1.1.35 | Shewanella_sp._NWS_MAG_00001__testmultiplegenomes.RAST.CDS.1020 or Shewanella_sp._NWS_MAG_00001__testmultiplegenomes.RAST.CDS.2366 | -
acetyl CoA propanoyl CoA 2 C acetyltransferase | Acetyl-CoA + Propionyl-CoA <=> CoA + 2-Methylacetoacetyl-CoA | cytosol_0 | 2.3.1.16, 2.3.1.9 | Shewanella_sp._NWS_MAG_00001__testmultiplegenomes.RAST.CDS.1021 or Shewanella_sp._NWS_MAG_00001__testmultiplegenomes.RAST.CDS.2367 | -
S 3 Hydroxy 3 methylglutaryl CoA hydro lyase trans 3 methylglutaconyl CoA forming | HMG-CoA <=> H2O + 3-Methylglutaconyl-CoA | cytosol_0 | 4.2.1.18 | Shewanella_sp._NWS_MAG_00001__testmultiplegenomes.RAST.CDS.2692 | -
L-Isoleucine:2-oxoglutarate aminotransferase | 2-Oxoglutarate + L-Isoleucine <=> L-Glutamate + 3MOP | cytosol_0 | 2.6.1.42 | Shewanella_sp._NWS_MAG_00001__testmultiplegenomes.RAST.CDS.1126 | -
L-Valine:2-oxoglutarate aminotransferase | 2-Oxoglutarate + L-Valine <=> L-Glutamate + 3-Methyl-2-oxobutanoate | cytosol_0 | 2.6.1.42, 2.6.1.6 | Shewanella_sp._NWS_MAG_00001__testmultiplegenomes.RAST.CDS.1126 | -
L-Leucine:2-oxoglutarate aminotransferase | 2-Oxoglutarate + L-Leucine <=> L-Glutamate + 4MOP | cytosol_0 | 2.6.1.42, 2.6.1.6, 2.6.1.67 | Shewanella_sp._NWS_MAG_00001__testmultiplegenomes.RAST.CDS.1126 | -
L-leucine:NAD+ oxidoreductase(deaminating) | H2O + NAD + L-Leucine <=> NADH + NH3 + H+ + 4MOP | cytosol_0 | 1.4.1.9 | Shewanella_sp._NWS_MAG_00001__testmultiplegenomes.RAST.CDS.1994 | -
rxn07432 | TPP + H+ + 4MOP => CO2 + 3-Methyl-1-hydroxybutyl-TPP | cytosol_0 | 1.2.4.4 | Shewanella_sp._NWS_MAG_00001__testmultiplegenomes.RAST.CDS.2850 | -
L-Valine:NAD+ oxidoreductase(deaminating) | H2O + NAD + L-Valine <=> NADH + NH3 + H+ + 3-Methyl-2-oxobutanoate | cytosol_0 | 1.4.1.-, 1.4.1.23, 1.4.1.9 | Shewanella_sp._NWS_MAG_00001__testmultiplegenomes.RAST.CDS.1994 | -
rxn07430 | TPP + H+ + 3-Methyl-2-oxobutanoate => CO2 + 2-Methyl-1-hydroxypropyl-TPP | cytosol_0 | 1.2.4.4 | Shewanella_sp._NWS_MAG_00001__testmultiplegenomes.RAST.CDS.2850 | -
rxn07431 | Lipoamide + 2-Methyl-1-hydroxypropyl-TPP <=> TPP + S-(2-Methylpropionyl)-dihydrolipoamide | cytosol_0 | 1.2.4.4 | Shewanella_sp._NWS_MAG_00001__testmultiplegenomes.RAST.CDS.2850 | -
rxn07434 | TPP + H+ + 3MOP => CO2 + 2-Methyl-1-hydroxybutyl-TPP | cytosol_0 | 1.2.4.4 | Shewanella_sp._NWS_MAG_00001__testmultiplegenomes.RAST.CDS.2850 | -
(S)-3-Hydroxyisobutyryl-CoA hydro-lyase | H2O + Methacrylyl-CoA <=> (S)-3-Hydroxyisobutyryl-CoA | cytosol_0 | 4.2.1.17 | Shewanella_sp._NWS_MAG_00001__testmultiplegenomes.RAST.CDS.1020 or Shewanella_sp._NWS_MAG_00001__testmultiplegenomes.RAST.CDS.2366 or Shewanella_sp._NWS_MAG_00001__testmultiplegenomes.RAST.CDS.3305 | -
(S)-3-Hydroxyisobutyryl-CoA hydrolase | H2O + (S)-3-Hydroxyisobutyryl-CoA => CoA + H+ + 3-Hydroxyisobutyrate | cytosol_0 | 3.1.2.4 | Shewanella_sp._NWS_MAG_00001__testmultiplegenomes.RAST.CDS.3048 | -
(2S,3S)-3-Hydroxy-2-methylbutanoyl-CoA hydro-liase | 2-methyl-3-hydroxy-butyryl-CoA <=> H2O + Tiglyl-CoA | cytosol_0 | 4.2.1.17 | Shewanella_sp._NWS_MAG_00001__testmultiplegenomes.RAST.CDS.3305 or Shewanella_sp._NWS_MAG_00001__testmultiplegenomes.RAST.CDS.2366 or Shewanella_sp._NWS_MAG_00001__testmultiplegenomes.RAST.CDS.1020 | -
3-Methylbutanoyl-CoA:(acceptor) 2,3-oxidoreductase | FADH2 + Dimethylacryloyl-CoA => FAD + H+ + Isovaleryl-CoA | cytosol_0 | 1.3.8.4, 1.3.99.10, 1.3.99.3 | Shewanella_sp._NWS_MAG_00001__testmultiplegenomes.RAST.CDS.790 | -
3-Methylcrotonoyl-CoA:carbon-dioxide ligase (ADP-forming) | ATP + H2CO3 + Dimethylacryloyl-CoA => ADP + Phosphate + H+ + 3-Methylglutaconyl-CoA | cytosol_0 | 6.4.1.4 | Shewanella_sp._NWS_MAG_00001__testmultiplegenomes.RAST.CDS.2691 or (Shewanella_sp._NWS_MAG_00001__testmultiplegenomes.RAST.CDS.2693 or Shewanella_sp._NWS_MAG_00001__testmultiplegenomes.RAST.CDS.791) | -

Genes: Shewanella_sp._NWS_MAG_00001__testmultiplegenomes.RAST.CDS.2850, Shewanella_sp._NWS_MAG_00001__testmultiplegenomes.RAST.CDS.3048, Shewanella_sp._NWS_MAG_00001__testmultiplegenomes.RAST.CDS.1020, Shewanella_sp._NWS_MAG_00001__testmultiplegenomes.RAST.CDS.2366, Shewanella_sp._NWS_MAG_00001__testmultiplegenomes.RAST.CDS.2692, Shewanella_sp._NWS_MAG_00001__testmultiplegenomes.RAST.CDS.1126, Shewanella_sp._NWS_MAG_00001__testmultiplegenomes.RAST.CDS.1994, Shewanella_sp._NWS_MAG_00001__testmultiplegenomes.RAST.CDS.3305, Shewanella_sp._NWS_MAG_00001__testmultiplegenomes.RAST.CDS.790, Shewanella_sp._NWS_MAG_00001__testmultiplegenomes.RAST.CDS.2691, Shewanella_sp._NWS_MAG_00001__testmultiplegenomes.RAST.CDS.2693, Shewanella_sp._NWS_MAG_00001__testmultiplegenomes.RAST.CDS.791, Shewanella_sp._NWS_MAG_00001__testmultiplegenomes.RAST.CDS.1021, Shewanella_sp._NWS_MAG_00001__testmultiplegenomes.RAST.CDS.2367

Subsystem: Valine, leucine and isoleucine degradation